Cardiolipin Biosynthesis CL(20:3(11Z,14Z,17Z)/20:3(11Z,14Z,17Z)/22:5(7Z,10Z,13Z,16Z,19Z)/22:5(4Z,7Z,10Z,13Z,16Z)) (SMP0248752)

Organism: Homo sapiens
Category: Metabolite Pathway / Metabolic

Summary
Cardiolipin (CL) is an important component of the inner mitochondrial membrane where it constitutes about 20% of the total lipid composition. It is essential for the optimal function of numerous enzymes that are involved in mitochondrial energy metabolism (Wikipedia). Cardiolipin biosynthesis occurs mainly in the mitochondria, but there also exists an alternative synthesis route for CDP-diacylglycerol that takes place in the endoplasmic reticulum. This second route may supplement this pathway. All membrane-localized enzymes are coloured dark green in the image. First, dihydroxyacetone phosphate (or glycerone phosphate) from glycolysis is used by the cytosolic enzyme glycerol-3-phosphate dehydrogenase [NAD(+)] to synthesize sn-glycerol 3-phosphate. Second, the mitochondrial outer membrane enzyme glycerol-3-phosphate acyltransferase esterifies an acyl-group to the sn-1 position of sn-glycerol 3-phosphate to form 1-acyl-sn-glycerol 3-phosphate (lysophosphatidic acid or LPA). Third, the enzyme 1-acyl-sn-glycerol-3-phosphate acyltransferase converts LPA into phosphatidic acid (PA or 1,2-diacyl-sn-glycerol 3-phosphate) by esterifying an acyl-group to the sn-2 position of the glycerol backbone. PA is then transferred to the inner mitochondrial membrane to continue cardiolipin synthesis. Fourth, magnesium-dependent phosphatidate cytidylyltransferase catalyzes the conversion of PA into CDP-diacylglycerol. Fifth, CDP-diacylglycerol--glycerol-3-phosphate 3-phosphatidyltransferase synthesizes phosphatidylglycerophosphate (PGP). Sixth, phosphatidylglycerophosphatase and protein-tyrosine phosphatase dephosphorylates PGP to form phosphatidylglycerol (PG). Last, cardiolipin synthase catalyzes the synthesis of cardiolipin by transferring a phosphatidyl group from a second CDP-diacylglycerol to PG. It requires a divalent metal cation cofactor.

Reactions among these elements
1. Dihydroxyacetone phosphate + NADH => Glycerol 3-phosphate + NAD; catalyst: Glycerol-3-phosphate dehydrogenase [NAD(+)], cytoplasmic (GPD1)

Proteins
Glycerol-3-phosphate dehydrogenase [NAD(+)], cytoplasmic (GPD1, P21695); 1-Acyl-sn-glycerol-3-phosphate acyltransferase epsilon (AGPAT5, Q9NUQ2); Phosphatidate cytidylyltransferase 2 (CDS2, O95674); CDP-diacylglycerol--glycerol-3-phosphate 3-phosphatidyltransferase, mitochondrial (PGS1, Q32NB8); Phosphatidylglycerophosphatase and protein-tyrosine phosphatase 1 (PTPMT1, Q8WUK0); Cardiolipin synthase (CRLS1, Q9UJA2); Glycerol-3-phosphate acyltransferase

Genes in the diagram
GPAM

Metabolites
CDP-DG(22:5(7Z,10Z,13Z,16Z,19Z)/22:5(4Z,7Z,10Z,13Z,16Z)); Coenzyme A; Cytidine monophosphate; Cytidine triphosphate; Dihydroxyacetone phosphate; Eicosatrienoyl-CoA; Glycerol 3-phosphate; Hydrogen Ion; NAD; NADH; PG(16:0/16:0); Phosphate; Pyrophosphate; Water

References
PMID 16678169, PMID 21173190, PMID 22409430, PMID 18238778, PMID 24549054, PMID 7772607, PMID 14702039, PMID 17974005